Sphingolipid metabolism in Gardnerella vaginalis
Subsystem of 2702.498 (emmamglass/bacterialvaginosis_interactions), a genome-scale metabolic model of Gardnerella vaginalis. It holds 4 reactions and 3 genes.
The model file names no subsystems; reactions are grouped by the subsystem or pathway that their identifiers have in BiGG, VMH, KEGG or MetaCyc, so a group may be only a fragment of its pathway.
The model names genes by KEGG entries, such as bbf:BBB_0459. These are probably homologs, not this organism's own genes.

- LacCer + H2O ⇌ alpha-D-Galactose + Glucocerebroside in the cytosol. R06099 (EC 3.2.1.23), encoded by bbf:BBB_0459.
- Sulfatide + H2O ⇌ Cerebroside + Sulfate + H+ in the cytosol. Sulfatide sulfohydrolase (EC 3.1.6.1, 3.1.6.8), encoded by vir:X953_15095.
- 5-acetamido-3,5-dideoxy-D-glycero-beta-D-galacto-non-2-ulopyranosonate + Cerebroside ⇌ GM4 + H2O in the cytosol. Acylneuraminyl hydrolase (EC 3.2.1.18), encoded by gvh:HMPREF9231_0063.
- L-Serine + H+ + Palmitoyl-CoA ⇌ 3-Dehydrosphinganine + CoA + CO2 in the cytosol. Palmitoyl-CoA:L-serine C-palmitoyltransferase (decarboxylating) (EC 2.3.1.50), no gene assigned.